Heme Biosynthesis in an organism or community that the file does not name
Subsystem of Skeletal Muscle ['T1(81405)'] (ACabbia/tissueModels-distance), a genome-scale metabolic model of an organism or community that the file does not name. It holds 5 reactions and 3 genes.
The model file names no subsystems; reactions are grouped by the subsystem or pathway that their identifiers have in BiGG, VMH, KEGG or MetaCyc, so a group may be only a fragment of its pathway.

reaction | equation | compartment | EC | gene rule | PMID
Fe(III) reduction (ascorbate) | L-ascorbate + 2 iron(3+) → dehydroascorbide(1-) + 2 iron(2+) + 2 H+ | extracellular space | - | HGNC:20797 | -
5-Aminolevulinate mitochondrial transport | 5-aminolevulinic acid [cytoplasm] ⇌ 5-aminolevulinic acid [mitochondrion] | several | - | - | -
protoporphyrinogen IX mitochondrial transport | protoporphyrinogen(2-) [cytoplasm] ⇌ protoporphyrinogen(2-) [mitochondrion] | several | - | - | -
protoporphyrinogen oxidase, mitochondrial | 3 dioxygen + 2 protoporphyrinogen(2-) → 6 H2O + 2 protoporphyrinate | mitochondrion | 1.3.3.4 | HGNC:9280 | -
Ferrochelatase, mitochondrial | iron(2+) + protoporphyrinate → 2 H+ + ferroheme b | mitochondrion | 4.99.1.1 | HGNC:3647 | -